A KEGG organism pathway
Organism: Corynebacterium ulcerans 210931 (Prokaryotes > Bacteria > Actinomycetota > Corynebacterium)
Genes are placed on KEGG's reference pathway by orthology. The organism may not use every step.

Reaction sequence 1 (genes listed for only part of it):
Step 1: L-Glutamate => 4-Aminobutanoate. Reaction R00261. No gene is listed for this step.
Step 2: 4-Aminobutanoate <=> Succinate semialdehyde. 4-Aminobutanoate + 2-Oxoglutarate <=> Succinate semialdehyde + L-Glutamate (R01648, EC 2.6.1.19). Catalysed by 4-aminobutyrate aminotransferase / (S)-3-amino-2-methylpropionate transaminase / 5-aminovalerate transaminase: gabT (Cul210931_2249).
Step 3: Succinate semialdehyde => Succinate. Succinate semialdehyde + NAD+ + H2O <=> Succinate + NADH + H+ (R00713, EC 1.2.1.16). Catalysed by succinate-semialdehyde dehydrogenase / glutarate-semialdehyde dehydrogenase: Cul210931_2093, Cul210931_2248, Cul210931_2251, gabD (Cul210931_0687). Alternatively: Succinate semialdehyde + NADP+ + H2O <=> Succinate + NADPH + H+ (R00714, EC 1.2.1.16, 1.2.1.79). Catalysed by succinate-semialdehyde dehydrogenase / glutarate-semialdehyde dehydrogenase: Cul210931_2093, Cul210931_2248, Cul210931_2251, gabD.

Further reactions:
- L-Glutamate <=> Ammonia + 2-Oxoglutarate. L-Glutamate + NADP+ + H2O <=> 2-Oxoglutarate + Ammonia + NADPH + H+ (R00248, EC 1.4.1.4). Catalysed by glutamate dehydrogenase (NADP+): gdh (Cul210931_1416).
- L-Glutamate => L-Glutamine. ATP + L-Glutamate + Ammonia <=> ADP + Orthophosphate + L-Glutamine (R00253, EC 6.3.1.2). Catalysed by glutamine synthetase: glnA1 (Cul210931_1524), glnA2 (Cul210931_1539).
- L-Glutamine => Ammonia + L-Glutamate. L-Glutamine + H2O <=> L-Glutamate + Ammonia (R00256, EC 3.5.1.2, 6.3.5.5). Catalysed by carbamoyl-phosphate synthase large subunit: carB (Cul210931_1194); carbamoyl-phosphate synthase small subunit: carA (Cul210931_1195); phosphoribosylformylglycinamidine synthase subunit PurQ / glutaminase: purQ (Cul210931_1813).
- L-Glutamine => Carbamoyl phosphate. 2 ATP + L-Glutamine + HCO3- + H2O <=> 2 ADP + Orthophosphate + L-Glutamate + Carbamoyl phosphate (R00575, EC 6.3.5.5). Catalysed by carbamoyl-phosphate synthase large subunit: carB; carbamoyl-phosphate synthase small subunit: carA.
- L-Glutamine => D-Glucosamine 6-phosphate. L-Glutamine + D-Fructose 6-phosphate <=> L-Glutamate + D-Glucosamine 6-phosphate (R00768, EC 2.6.1.16). Catalysed by glutamine---fructose-6-phosphate transaminase (isomerizing): glmS (Cul210931_1582).
- L-Glutamine => 5-Phosphoribosylamine. 5-Phosphoribosylamine + Diphosphate + L-Glutamate <=> L-Glutamine + 5-Phospho-alpha-D-ribose 1-diphosphate + H2O (R01072, EC 2.4.2.14). Catalysed by amidophosphoribosyltransferase: purF (Cul210931_1807).
- L-Alanine <=> Pyruvate. L-Alanine + 2-Oxoglutarate <=> Pyruvate + L-Glutamate (R00258, EC 2.6.1.2). Catalysed by alanine-synthesizing transaminase: aspC (Cul210931_2084).
- Pyruvate => L-Alanine. L-Alanine + NAD+ + H2O <=> Pyruvate + Ammonia + NADH + H+ (R00396, EC 1.4.1.1). Catalysed by alanine dehydrogenase: ald (Cul210931_1415).
- L-Asparagine => L-Aspartate. L-Asparagine + H2O <=> L-Aspartate + Ammonia (R00485, EC 3.5.1.1). Catalysed by L-asparaginase: ansA1 (Cul210931_0420), ansA2 (Cul210931_1457).
- L-Aspartate => Fumarate. L-Aspartate <=> Fumarate + Ammonia (R00490, EC 4.3.1.1). Catalysed by aspartate ammonia-lyase: aspA (Cul210931_1108).
- L-Aspartate <=> L-Asparagine. ATP + L-Aspartate + L-Glutamine + H2O <=> AMP + Diphosphate + L-Asparagine + L-Glutamate (R00578, EC 6.3.5.4). Catalysed by asparagine synthase (glutamine-hydrolysing): asnB (Cul210931_1501).
- L-Aspartate => N6-(1,2-Dicarboxyethyl)-AMP. GTP + IMP + L-Aspartate <=> GDP + Orthophosphate + N6-(1,2-Dicarboxyethyl)-AMP (R01135, EC 6.3.4.4). Catalysed by adenylosuccinate synthase: purA (Cul210931_2002).
- N6-(1,2-Dicarboxyethyl)-AMP => Fumarate. N6-(1,2-Dicarboxyethyl)-AMP <=> Fumarate + AMP (R01083, EC 4.3.2.2). Catalysed by adenylosuccinate lyase: purB (Cul210931_1818).
- L-Aspartate => N-Carbamoyl-L-aspartate. Carbamoyl phosphate + L-Aspartate <=> Orthophosphate + N-Carbamoyl-L-aspartate (R01397, EC 2.1.3.2). Catalysed by aspartate carbamoyltransferase catalytic subunit: pyrB (Cul210931_1197).
- L-Aspartate => N-(L-Arginino)succinate. ATP + L-Citrulline + L-Aspartate <=> AMP + Diphosphate + N-(L-Arginino)succinate (R01954, EC 6.3.4.5). Catalysed by argininosuccinate synthase: argG (Cul210931_1016).
- N-(L-Arginino)succinate => Fumarate. N-(L-Arginino)succinate <=> Fumarate + L-Arginine (R01086, EC 4.3.2.1). Catalysed by argininosuccinate lyase: argH (Cul210931_1017).

Name of this pathway: Alanine, aspartate and glutamate metabolism - Corynebacterium ulcerans 210931
KEGG pathway cuq00250
Class: Metabolism > Amino acid metabolism
